Path2Models BMID000000141644: Nicotinate and nicotinamide metabolism
Organism: Chlamydophila pecorum (strain ATCC VR-628 / E58)
2 reactions and 1 gene.
The model assigns no subsystems; reactions are grouped by the KEGG pathway of their KEGG reaction, so a group may be only a fragment of its pathway. Arrows are two-way because the pipeline did not curate directions.

reaction | equation | compartment | EC | gene rule | PMID
Nicotinate D-ribonucleotide phosphohydrolase | nicotinate beta-D-ribonucleotide + H2O <=> beta-D-ribosylnicotinate + phosphate | intracellular | 3.1.3.5 | G5S_0880 | -
Nicotinamide ribonucleotide phosphohydrolase | H2O + beta-nicotinamide D-ribonucleotide <=> beta-nicotinamide D-riboside + phosphate | intracellular | 3.1.3.5 | G5S_0880 | -